One subsystem of bin10.fa_assembly.RAST.mdl (vicru93/Community-scale-metabolic-modelling-in-AD), a genome-scale metabolic model of an organism or community that the file does not name: 7 reactions and 6 genes.
The model file names no subsystems; reactions are grouped by the subsystem or pathway that their identifiers have in BiGG, VMH, KEGG or MetaCyc, so a group may be only a fragment of its pathway.

reaction | equation | compartment | EC | gene rule | PMID
acyl-[acyl-carrier-protein] synthetase  (n-C16:1) | ATP + ACP + hexadecenoate -> PPi + AMP + 2 H+ + Hexadecenoyl-ACP | cytosol | 6.2.1.20 | bin10.fa_assembly.RAST.CDS.303_mRNA and bin10.fa_assembly.RAST.CDS.303 | -
3-hydroxyacyl-[acyl-carrier-protein] dehydratase (n-C12:1) | (R)-3-hydroxy-cis-dodec-5-enoyl-[acyl-carrier protein] <-> H2O + trans-3-cis-5-dodecenoyl-[acyl-carrier protein] | cytosol | 4.2.1.61 | bin10.fa_assembly.RAST.CDS.4 and bin10.fa_assembly.RAST.CDS.1633 | -
laurate-[acyl-carrier-protein] ligase | ATP + ddca + ACP -> PPi + AMP + H+ + Dodecanoyl-ACP | cytosol | 6.2.1.20 | bin10.fa_assembly.RAST.CDS.303_mRNA and bin10.fa_assembly.RAST.CDS.303 | -
3-hydroxyacyl-[acyl-carrier-protein] dehydratase (n-C18:0) | R-3-Hydroxyoctadecanoyl-acyl-carrierprotein- <-> H2O + trans-octadec-2-enoyl-[acyl-carrier protein] | cytosol | 4.2.1.61 | bin10.fa_assembly.RAST.CDS.4 and bin10.fa_assembly.RAST.CDS.1633 | -
enoyl-[acyl-carrier-protein] reductase (NADH) (n-C18:0) | NADH + H+ + trans-octadec-2-enoyl-[acyl-carrier protein] <-> NAD + Octadecanoyl-ACP | cytosol | 1.3.1.9 | bin10.fa_assembly.RAST.CDS.1947 and bin10.fa_assembly.RAST.CDS.1947_mRNA | -
acyl-[acyl-carrier-protein] synthetase  (n-C14:1) | ATP + ACP + tetradecenoate -> PPi + AMP + 2 H+ + Tetradecenoyl-ACP | cytosol | 6.2.1.20 | bin10.fa_assembly.RAST.CDS.303_mRNA and bin10.fa_assembly.RAST.CDS.303 | -
3-hydroxyacyl-[acyl-carrier-protein] dehydratase (n-C14:1) | (R)-3-hydroxy-cis-myristol-7-eoyl-[acyl-carrier protein] <-> H2O + trans-3-cis-7-myristoleoyl-[acyl-carrier protein] | cytosol | 4.2.1.61 | bin10.fa_assembly.RAST.CDS.4 and bin10.fa_assembly.RAST.CDS.1633 | -

Subsystem: Cell Envelope Biosynthesis